One subsystem of GCA_001077535.2 (dienerlab/2026_strain_course), a genome-scale metabolic model of an organism or community that the file does not name: 3 reactions and 1 gene.

- H+ + NADH + Maleylacetate => NAD + 3-Oxoadipate in the cytosol. 3-oxoadipate:NAD+ oxidoreductase (EC 1.3.1.32), encoded by CP011968_1_621.
- H+ + NADPH + Maleylacetate => NADP + 3-Oxoadipate in the cytosol. 3-oxoadipate:NADP+ oxidoreductase (EC 1.3.1.32), encoded by CP011968_1_621.
- H+ + NADH + 5-Methylmaleylacetate => NAD + 2-Methyl-3-oxoadipate in the cytosol. maleylacetate reductase (EC 1.3.1.32), encoded by CP011968_1_621.

Subsystem: 4-sulfocatechol degradation